One subsystem of AGORA2 Escherichia coli KTE196, a genome-scale metabolic model of Escherichia coli KTE196, version 2.01: 4 reactions and 2 genes.

1. Coniferyl aldehyde:NADP oxidoreductase
   Coniferaldehyde + H2O + NADP+ <-> Ferulate + 2 H+ + NADPH  (cytosol)
   Genes: WP_001295619.1 or A153_RS13135

2. Coniferyl aldehyde:NAD oxidoreductase
   Coniferaldehyde + H2O + NAD+ <-> Ferulate + 2 H+ + NADH  (cytosol)
   Genes: A153_RS13135 or WP_001295619.1

3. sinapoyl aldehyde:NADP oxidoreductase
   H2O + NADP+ + Sinapaldehyde <-> 2 H+ + NADPH + Sinapate  (cytosol)
   Genes: WP_001295619.1 or A153_RS13135

4. sinapoyl aldehyde:NAD oxidoreductase
   H2O + NAD+ + Sinapaldehyde <-> 2 H+ + NADH + Sinapate  (cytosol)
   Genes: WP_001295619.1 or A153_RS13135

Subsystem: Phenylpropanoid biosynthesis